One subsystem of AGORA 1.03 Bacteroides finegoldii DSM 17565, a genome-scale metabolic model of Bacteroides finegoldii DSM 17565: 15 reactions and 29 genes.

1. Amylomaltase (maltotriose), EC 2.4.1.25
   Maltose + maltotriose => D-glucose + Maltotetraose  (cytosol)
   Genes: 483215.6.peg.1623

2. beta-glucosidase (methyl-alpha-D-glucoside)
   H2O + alpha-Methyl-D-glucoside <=> D-glucose + methanol  (cytosol)
   Genes: 483215.6.peg.114 or (483215.6.peg.130 and 483215.6.peg.131 and 483215.6.peg.2272) or 483215.6.peg.2268 or 483215.6.peg.2626 or (483215.6.peg.3770 and 483215.6.peg.3771) or (483215.6.peg.378 and 483215.6.peg.380 and 483215.6.peg.381) or 483215.6.peg.712 or 483215.6.peg.717 or 483215.6.peg.835

3. beta-glucosidase
   H2O + beta-Methylglucoside <=> D-glucose + methanol  (cytosol)
   Genes: 483215.6.peg.114 or (483215.6.peg.130 and 483215.6.peg.131 and 483215.6.peg.2272) or 483215.6.peg.2268 or 483215.6.peg.2626 or (483215.6.peg.3770 and 483215.6.peg.3771) or (483215.6.peg.378 and 483215.6.peg.380 and 483215.6.peg.381) or 483215.6.peg.712 or 483215.6.peg.717 or 483215.6.peg.835

4. Maltose phosphorylase
   Maltose + phosphate <=> beta D-Glucose 1-phosphate + D-glucose  (cytosol)
   Genes: 483215.6.peg.89

5. alpha,alpha-Trehalose:orthophosphate beta-D-glucosyltransferase
   phosphate + Trehalose <=> beta D-Glucose 1-phosphate + D-glucose  (cytosol)
   Genes: 483215.6.peg.89

6. Amylomaltase (maltotetraose), EC 2.4.1.25
   Maltose + Maltotetraose => D-glucose + maltopentaose  (cytosol)
   Genes: 483215.6.peg.1623

7. Amylomaltase (maltopentaose), EC 2.4.1.25
   Maltose + maltopentaose => D-glucose + Maltohexaose  (cytosol)
   Genes: 483215.6.peg.1623

8. Amylomaltase (maltohexaose), EC 2.4.1.25
   Maltose + Maltohexaose => D-glucose + maltoheptaose  (cytosol)
   Genes: 483215.6.peg.1623

9. 1,4-beta-D-Glucan glucohydrolase, EC 3.2.1.21, 3.2.1.74
   cellobiose + H2O => 2 D-glucose  (cytosol)
   Genes: 483215.6.peg.114 or (483215.6.peg.130 and 483215.6.peg.131 and 483215.6.peg.2272) or 483215.6.peg.2268 or 483215.6.peg.2626 or (483215.6.peg.3770 and 483215.6.peg.3771) or (483215.6.peg.378 and 483215.6.peg.380 and 483215.6.peg.381) or 483215.6.peg.712 or 483215.6.peg.717 or 483215.6.peg.835

10. 1,4-beta-D-Glucan glucohydrolase, reversible
   cellobiose + H2O <=> 2 beta D-glucose  (cytosol)
   Genes: 483215.6.peg.114 or (483215.6.peg.130 and 483215.6.peg.131 and 483215.6.peg.2272) or 483215.6.peg.2268 or 483215.6.peg.2626 or (483215.6.peg.2865 and 483215.6.peg.2866) or 483215.6.peg.2911 or 483215.6.peg.3645 or (483215.6.peg.3770 and 483215.6.peg.3771) or (483215.6.peg.378 and 483215.6.peg.380 and 483215.6.peg.381) or 483215.6.peg.712 or 483215.6.peg.717 or 483215.6.peg.835

11. Glycogen phosphorylase
   Glycogen + H+ + phosphate <=> D-Glucose 1-phosphate + glycogen(n-1)  (cytosol)
   Genes: 483215.6.peg.1196 or 483215.6.peg.1646

12. Alpha-Glucosidase, EC 3.2.1.20
   H2O + Maltose => 2 D-glucose  (cytosol)
   Genes: 483215.6.peg.1371 or 483215.6.peg.2438 or 483215.6.peg.2726 or 483215.6.peg.96

13. maltose O-acetyltransferase, EC 2.3.1.79
   Acetyl-CoA + Maltose <=> Acetyl-maltose + CoA  (cytosol)
   Genes: 483215.6.peg.251 or 483215.6.peg.777

14. alpha,alpha-trehalose-phosphate synthase (UDP-forming), EC 2.4.1.15
   D-Glucose 6-phosphate + UDPglucose => H+ + alpha,alpha-Trehalose 6-phosphate + UDP  (cytosol)
   Genes: 483215.6.peg.4159

15. trehalose-phosphatase, EC 3.1.3.12
   H2O + alpha,alpha-Trehalose 6-phosphate => phosphate + Trehalose  (cytosol)
   Genes: 483215.6.peg.4159

Genes: 483215.6.peg.1623, 483215.6.peg.114, 483215.6.peg.130, 483215.6.peg.131, 483215.6.peg.2272, 483215.6.peg.2268, 483215.6.peg.2626, 483215.6.peg.3770, 483215.6.peg.3771, 483215.6.peg.378, 483215.6.peg.380, 483215.6.peg.381, 483215.6.peg.712, 483215.6.peg.717, 483215.6.peg.835, 483215.6.peg.2865, 483215.6.peg.2866, 483215.6.peg.2911, 483215.6.peg.3645, 483215.6.peg.1196, 483215.6.peg.1646, 483215.6.peg.1371, 483215.6.peg.2438, 483215.6.peg.2726, 483215.6.peg.96, 483215.6.peg.251, 483215.6.peg.777, 483215.6.peg.89, 483215.6.peg.4159

Subsystem: Starch and sucrose metabolism